superpathway of branched chain amino acid biosynthesis in Bacteroidales bacterium UBA1219
Subsystem of 1950397.0 (lanl/friendlyNets), a genome-scale metabolic model of Bacteroidales bacterium UBA1219. It holds 3 reactions.
The model file names no subsystems; reactions are grouped by the subsystem or pathway that their identifiers have in BiGG, VMH, KEGG or MetaCyc, so a group may be only a fragment of its pathway.

reaction | equation | compartment | EC | gene rule | PMID
rxn45899_c0 | L-Threonine -> 2-Aminobut-2-enoate + H2O | cytosol | - | - | -
rxn47659_c0 | 2-Aminobut-2-enoate -> 2-iminiobutanoate | cytosol | - | - | -
rxn43798_c0 | H2O + 2-iminiobutanoate -> NH3 + 2-Oxobutyrate | cytosol | 3.5.99.10 | - | -